One subsystem of Path2Models BMID000000141037, a genome-scale metabolic model of Acidothermus cellulolyticus (strain ATCC 43068 / 11B): 34 reactions and 51 genes.
The model assigns no subsystems; reactions are grouped by the KEGG pathway of their KEGG reaction, so a group may be only a fragment of its pathway. Arrows are two-way because the pipeline did not curate directions.

reaction | equation | compartment | EC | gene rule | PMID
GDP-L-fucose:NADP+ 4-oxidoreductase (3,5-epimerizing) | H(+) + GDP-4-dehydro-6-deoxy-alpha-D-mannose(2-) + NADPH ⇌ GDP-beta-L-fucose(2-) + NADP(+) | intracellular | 1.1.1.271 | Acel_0450 | -
UDP-N-acetylmuramate:NADP+ oxidoreductase | H(+) + UDP-N-acetyl-3-O-(1-carboxylatovinyl)-alpha-D-glucosamine + NADPH ⇌ NADP(+) + UDP-N-acetyl-alpha-D-muramate | intracellular | 1.1.1.158 | Acel_0291 or MetaCyc_GIXW_302_MONOMER | -
UDP-N-acetylmuramate:NADP+ oxidoreductase | H(+) + NADH(2-) + UDP-N-acetyl-3-O-(1-carboxylatovinyl)-alpha-D-glucosamine ⇌ UDP-N-acetyl-alpha-D-muramate + NAD(+) | intracellular | 1.1.1.158 | Acel_0291 | -
UDP-glucose:NAD+ 6-oxidoreductase | H2O + UDP-D-glucose(2-) + 2 NAD(+) ⇌ 3 H(+) + 2 NADH(2-) + UDP-alpha-D-glucuronate(3-) | intracellular | 1.1.1.22 | Acel_0408 or MetaCyc_GIXW_420_MONOMER | -
GDP-mannose 4,6-hydro-lyase (GDP-4-dehydro-6-deoxy-D-mannose-forming) | H2O + GDP-4-dehydro-6-deoxy-alpha-D-mannose(2-) ⇌ GDP-alpha-D-mannose | intracellular | 4.2.1.47 | Acel_0449 or MetaCyc_GIXW_461_MONOMER | -
GTP:alpha-D-mannose-1-phosphate guanylyltransferase | H(+) + GTP + alpha-D-mannose 1-phosphate(2-) ⇌ diphosphate(3-) + GDP-alpha-D-mannose | intracellular | 2.7.7.13 | Acel_0451 or Acel_1231 | -
GDP:D-mannose-1-phosphate guanylyltransferase | H(+) + GDP-alpha-D-mannose + phosphate ⇌ H(+) + GDP(2-) + alpha-D-mannose 1-phosphate(2-) | intracellular | 2.7.7.22 | Acel_0451 or Acel_1231 | -
D-mannose 6-phosphate 1,6-phosphomutase | alpha-D-mannose 1-phosphate(2-) ⇌ D-mannopyranose 6-phosphate(2-) | intracellular | 5.4.2.8 | Acel_0465 or Acel_1231 or MetaCyc_GIXW_477_MONOMER | -
D-mannose-6-phosphate aldose-ketose-isomerase | beta-D-fructofuranose 6-phosphate(2-) ⇌ D-mannopyranose 6-phosphate(2-) | intracellular | 5.3.1.8 | Acel_2098 or MetaCyc_GIXW_2152_MONOMER | -
UTP:alpha-D-glucose-1-phosphate uridylyltransferase | H(+) + diphosphate(3-) + UDP-D-glucose(2-) ⇌ H(+) + UTP (3-) + alpha-D-glucose 1-phosphate(2-) | intracellular | 2.7.7.9 | Acel_0166 or MetaCyc_GIXW_173_MONOMER | -
UDP-glucose:alpha-D-galactose-1-phosphate uridylyltransferase | alpha-D-galactose 1-phosphate(2-) + UDP-D-glucose(2-) ⇌ alpha-D-glucose 1-phosphate(2-) + UDP-alpha-D-galactose | intracellular | 2.7.7.12 | Acel_1675 or MetaCyc_GIXW_1714_MONOMER | -
ATP:alpha-D-glucose-1-phosphate adenylyltransferase | H(+) + ATP + alpha-D-glucose 1-phosphate(2-) ⇌ diphosphate(3-) + ADP-D-glucose | intracellular | 2.7.7.27 | Acel_1821 or MetaCyc_GIXW_1862_MONOMER | -
UTP:N-acetyl-alpha-D-glucosamine-1-phosphate uridylyltransferase | H(+) + diphosphate(3-) + UDP-N-acetyl-alpha-D-glucosamine(2-) ⇌ H(+) + UTP (3-) + N-acetyl-alpha-D-glucosamine 1-phosphate(2-) | intracellular | 2.7.7.23 | Acel_1947 or MetaCyc_GIXW_1989_MONOMER | -
Acetyl-CoA:D-glucosamine-1-phosphate N-acetyltransferase | H(+) + CoA + N-acetyl-alpha-D-glucosamine 1-phosphate(2-) ⇌ acetyl-CoA(4-) + alpha-D-glucosamine 1-phosphate(1-) | intracellular | 2.3.1.157 | Acel_1947 or MetaCyc_GIXW_1989_MONOMER | -
acetyl-CoA:D-glucosamine-6-phosphate N-acetyltransferase | H(+) + CoA + N-acetyl-D-glucosamine 6-phosphate ⇌ acetyl-CoA(4-) + 2-ammonio-2-deoxy-D-glucopyranose 6-phosphate(1-) | intracellular | 2.3.1.4 | Acel_0557 | -
L-glutamine:D-fructose-6-phosphate isomerase (deaminating) | L-glutamine zwitterion + beta-D-fructofuranose 6-phosphate(2-) ⇌ 2-ammonio-2-deoxy-D-glucopyranose 6-phosphate(1-) + L-glutamate | intracellular | 2.6.1.16 | Acel_0344 or Acel_0556 or MetaCyc_GIXW_356_MONOMER or MetaCyc_GIXW_569_MONOMER | -
N-Acetyl-D-glucosamine-6-phosphate amidohydrolase | H2O + N-acetyl-D-glucosamine 6-phosphate ⇌ acetate + 2-ammonio-2-deoxy-D-glucopyranose 6-phosphate(1-) | intracellular | 3.5.1.25 | Acel_0557 or MetaCyc_GIXW_570_MONOMER | -
D-Glucosamine 1-phosphate 1,6-phosphomutase | alpha-D-glucosamine 1-phosphate(1-) ⇌ 2-ammonio-2-deoxy-D-glucopyranose 6-phosphate(1-) | intracellular | 5.4.2.10, 5.4.2.2 | Acel_0343 or MetaCyc_GIXW_355_MONOMER | -
D-glucosamine-6-phosphate aminohydrolase (ketol isomerizing) | H2O + 2-ammonio-2-deoxy-D-glucopyranose 6-phosphate(1-) ⇌ NH4(+) + beta-D-fructofuranose 6-phosphate(2-) | intracellular | 3.5.99.6 | Acel_0344 or Acel_0556 | -
alpha-D-Glucose 6-phosphate ketol-isomerase | beta-D-fructofuranose 6-phosphate(2-) ⇌ alpha-D-glucose 6-phosphate(2-) | intracellular | 5.3.1.9 | Acel_1125 or MetaCyc_GIXW_1150_MONOMER | -
ATP:alpha-D-glucose 6-phosphotransferase | H(+) + alpha-D-glucose 6-phosphate(2-) + ADP ⇌ ATP + alpha-D-glucose | intracellular | 2.7.1.1, 2.7.1.2 | Acel_0573 or Acel_0979 | -
Polyphosphate:D-glucose 6-phosphotransferase | an oligophosphate + alpha-D-glucose ⇌ an oligophosphate + alpha-D-glucose 6-phosphate(2-) | intracellular | 2.7.1.63 | Acel_0573 or Acel_0979 | -
alpha-D-Glucose 1-phosphate 1,6-phosphomutase | alpha-D-glucose 6-phosphate(2-) ⇌ alpha-D-glucose 1-phosphate(2-) | intracellular | 5.4.2.10, 5.4.2.2, 5.4.2.5, 5.4.2.6, 5.4.2.8 | MetaCyc_GIXW_477_MONOMER | -
ATP:D-fructose 6-phosphotransferase | H(+) + ADP + beta-D-fructofuranose 6-phosphate(2-) ⇌ beta-D-fructofuranose + ATP | intracellular | 2.7.1.1, 2.7.1.4 | Acel_2120 | -
UTP:alpha-D-galactose-1-phosphate uridylyltransferase | H(+) + diphosphate(3-) + UDP-alpha-D-galactose ⇌ H(+) + UTP (3-) + alpha-D-galactose 1-phosphate(2-) | intracellular | 2.7.7.10 | Acel_1675 | -
ATP:D-galactose 1-phosphotransferase | H(+) + alpha-D-galactose 1-phosphate(2-) + ADP ⇌ ATP + D-galactopyranose | intracellular | 2.7.1.6 | Acel_1677 | -
UDP-glucose 4-epimerase | UDP-D-glucose(2-) ⇌ UDP-alpha-D-galactose | intracellular | 5.1.3.2 | Acel_0471 or Acel_1676 or MetaCyc_GIXW_1715_MONOMER | -
UDP-N-acetyl-D-glucosamine 2-epimerase | H2O + UDP-N-acetyl-alpha-D-glucosamine(2-) ⇌ H(+) + UDP + N-acetyl-alpha-D-mannosamine | intracellular | 3.2.1.-, 3.2.1.183, 5.1.3.14 | Acel_0638 | -
UDP-6-sulfo-6-deoxyglucose sulfohydrolase | H2O + UDP-alpha-D-6-sulfoquinovose ⇌ UDP-D-glucose(2-) + HSO(3)(-) | intracellular | 3.13.1.1 | Acel_0444 or MetaCyc_GIXW_456_MONOMER | -
UDP-N-acetyl-D-glucosamine 2-epimerase | UDP-N-acetyl-alpha-D-glucosamine(2-) ⇌ UDP-N-acetyl-alpha-D-mannosamine | intracellular | 5.1.3.14 | Acel_0638 or MetaCyc_GIXW_652_MONOMER | -
Phosphoenolpyruvate:UDP-N-acetyl-D-glucosamine 1-carboxyvinyl-transferase | UDP-N-acetyl-alpha-D-glucosamine(2-) + phosphoenolpyruvate ⇌ UDP-N-acetyl-3-O-(1-carboxylatovinyl)-alpha-D-glucosamine + phosphate | intracellular | 2.5.1.7 | Acel_0368 or Acel_0657 or MetaCyc_GIXW_380_MONOMER or MetaCyc_GIXW_671_MONOMER | -
chitobiose N-acetylglucosaminohydrolase | N,N'-diacetylchitobiose + H2O ⇌ 2 N-acetyl-D-glucosamine | intracellular | 3.2.1.52 | Acel_0072 or MetaCyc_GIXW_77_MONOMER | -
D-Mannitol:NAD+ 2-oxidoreductase | H2O + chitin ⇌ N-acetyl-D-glucosamine + chitin | intracellular | 3.2.1.14 | Acel_1458 or Acel_1460 or Acel_2033 | -
[1,4-(N-Acetyl-beta-D-glucosaminyl)]n glycanohydrolase | H2O + chitin ⇌ N-acetyl-D-glucosaminide + chitin | intracellular | 3.2.1.14 | Acel_1458 or Acel_1460 or Acel_2033 | -

Genes: Acel_1125, MetaCyc_GIXW_1150_MONOMER, Acel_0573, Acel_0979, Acel_0166, MetaCyc_GIXW_173_MONOMER, Acel_0408, MetaCyc_GIXW_420_MONOMER, Acel_2120, Acel_2098, MetaCyc_GIXW_2152_MONOMER, Acel_0465, Acel_1231, MetaCyc_GIXW_477_MONOMER, Acel_0450, Acel_0449, MetaCyc_GIXW_461_MONOMER, Acel_0451, Acel_0471, Acel_1676, MetaCyc_GIXW_1715_MONOMER, Acel_1675, MetaCyc_GIXW_1714_MONOMER, Acel_1677, Acel_0344, Acel_0556, MetaCyc_GIXW_356_MONOMER, MetaCyc_GIXW_569_MONOMER, Acel_1821, MetaCyc_GIXW_1862_MONOMER, Acel_1947, MetaCyc_GIXW_1989_MONOMER, Acel_0638, Acel_0557, MetaCyc_GIXW_570_MONOMER, Acel_0343, MetaCyc_GIXW_355_MONOMER, Acel_0444, MetaCyc_GIXW_456_MONOMER, MetaCyc_GIXW_652_MONOMER, Acel_0368, Acel_0657, MetaCyc_GIXW_380_MONOMER, MetaCyc_GIXW_671_MONOMER, Acel_0291, MetaCyc_GIXW_302_MONOMER, Acel_0072, MetaCyc_GIXW_77_MONOMER, Acel_1458, Acel_1460, Acel_2033

Subsystem: Amino sugar and nucleotide sugar metabolism